KBase model GCF_000260985.4: Cofactor and Prosthetic Group Biosynthesis
Organism: Methylophaga nitratireducenticrescens
5 reactions and 7 genes.
The model file names no subsystems; reactions are grouped by the subsystem or pathway that their identifiers have in BiGG, VMH, KEGG or MetaCyc, so a group may be only a fragment of its pathway.

1. Biotin synthase (rxn08180_c0), EC 2.8.1.6
   S-Adenosyl-L-methionine + S + Dethiobiotin -> L-Methionine + H+ + BIOT + 5'-Deoxyadenosine  (cytosol)
   Genes: Q7A_RS13430

2. 2C-methyl-D-erythritol 2,4 cyclodiphosphate dehydratase (rxn05293_c0)
   NADH + H+ + 2-C-methyl-D-erythritol2-4-cyclodiphosphate -> H2O + NAD + 1-Hydroxy-2-methyl-2-butenyl 4-diphosphate  (cytosol)
   Genes: Q7A_RS11285

3. thiazole phosphate synthesis (rxn09310_c0)
   ATP + L-Tyrosine + L-Cysteine + 1-deoxy-D-xylulose5-phosphate -> H2O + CO2 + PPi + AMP + L-Alanine + 2 H+ + 4-Methyl-5--2-phosphoethyl-thiazole + 4-Hydroxy-benzylalcohol  (cytosol)
   Genes: Q7A_RS08940 and Q7A_RS07310 and Q7A_RS10240 and Q7A_RS03480 and Q7A_RS14610

4. 4-amino-2-methyl-5-phosphomethylpyrimidine synthetase (rxn08131_c0)
   H2O + NAD + AIR -> NADH + 2 Formate + 4 H+ + 4-Amino-5-phosphomethyl-2-methylpyrimidine  (cytosol)

5. S-adenosylmethione:2-demethylmenaquinone methyltransferase (rxn10094_c0)
   S-Adenosyl-L-methionine + 2-Demethylmenaquinone 8 -> S-Adenosyl-homocysteine + H+ + Menaquinone 8  (cytosol)

Genes: Q7A_RS13430, Q7A_RS11285, Q7A_RS08940, Q7A_RS07310, Q7A_RS10240, Q7A_RS03480, Q7A_RS14610